A KEGG organism pathway
Organism: Bacillus sp. X1(2014) (Prokaryotes > Bacteria > Bacilli > Bacillus)
Derived from the reference map by orthology, which does not show that the pathway is active here.

Reaction sequence 1
1) Pyruvate => (S)-2-Acetolactate. (S)-2-Acetolactate + CO2 <=> 2 Pyruvate (R00226, EC 2.2.1.6). Catalysed by acetolactate synthase I/II/III large subunit: HW35_13305; acetolactate synthase I/III small subunit: HW35_13300.
2) (S)-2-Acetolactate <=> 3-Hydroxy-3-methyl-2-oxobutanoic acid (R05071, EC 1.1.1.86). Catalysed by ketol-acid reductoisomerase: HW35_13295.
3) 3-Hydroxy-3-methyl-2-oxobutanoic acid <=> (R)-2,3-Dihydroxy-3-methylbutanoate. (R)-2,3-Dihydroxy-3-methylbutanoate + NADP+ <=> 3-Hydroxy-3-methyl-2-oxobutanoic acid + NADPH + H+ (R04440, EC 1.1.1.86). Catalysed by ketol-acid reductoisomerase: HW35_13295.
- Alternative to steps 2-3: (S)-2-Acetolactate => (R)-2,3-Dihydroxy-3-methylbutanoate. (R)-2,3-Dihydroxy-3-methylbutanoate + NADP+ <=> (S)-2-Acetolactate + NADPH + H+ (R04439, EC 1.1.1.86). Catalysed by ketol-acid reductoisomerase: HW35_13295.
4) (R)-2,3-Dihydroxy-3-methylbutanoate => 3-Methyl-2-oxobutanoic acid. (R)-2,3-Dihydroxy-3-methylbutanoate <=> 3-Methyl-2-oxobutanoic acid + H2O (R04441, EC 4.2.1.9). Catalysed by dihydroxy-acid dehydratase: HW35_13310.
5) 3-Methyl-2-oxobutanoic acid => L-Valine. L-Valine + 2-Oxoglutarate <=> 3-Methyl-2-oxobutanoic acid + L-Glutamate (R01214, EC 2.6.1.42). Catalysed by branched-chain amino acid aminotransferase: HW35_13315.
6) New starting compound: 2-Oxobutanoate => (S)-2-Aceto-2-hydroxybutanoate. Pyruvate + 2-Oxobutanoate <=> (S)-2-Aceto-2-hydroxybutanoate + CO2 (R08648, EC 2.2.1.6). Catalysed by acetolactate synthase I/II/III large subunit: HW35_13305; acetolactate synthase I/III small subunit: HW35_13300.
7) (S)-2-Aceto-2-hydroxybutanoate <=> (R)-3-Hydroxy-3-methyl-2-oxopentanoate (R05069, EC 1.1.1.86). Catalysed by ketol-acid reductoisomerase: HW35_13295.
8) (R)-3-Hydroxy-3-methyl-2-oxopentanoate <=> (R)-2,3-Dihydroxy-3-methylpentanoate. (R)-2,3-Dihydroxy-3-methylpentanoate + NADP+ <=> (R)-3-Hydroxy-3-methyl-2-oxopentanoate + NADPH + H+ (R05068, EC 1.1.1.86). Catalysed by ketol-acid reductoisomerase: HW35_13295.
9) (R)-2,3-Dihydroxy-3-methylpentanoate => (S)-3-Methyl-2-oxopentanoic acid. (R)-2,3-Dihydroxy-3-methylpentanoate <=> (S)-3-Methyl-2-oxopentanoic acid + H2O (R05070, EC 4.2.1.9). Catalysed by dihydroxy-acid dehydratase: HW35_13310.
10) (S)-3-Methyl-2-oxopentanoic acid => L-Isoleucine. L-Isoleucine + 2-Oxoglutarate <=> (S)-3-Methyl-2-oxopentanoic acid + L-Glutamate (R02199, EC 2.6.1.42). Catalysed by branched-chain amino acid aminotransferase: HW35_13315.

Reaction sequence 2
1) 3-Methyl-2-oxobutanoic acid + Acetyl-CoA => alpha-Isopropylmalate. alpha-Isopropylmalate + CoA <=> Acetyl-CoA + 3-Methyl-2-oxobutanoic acid + H2O (R01213, EC 2.3.3.13). Catalysed by 2-isopropylmalate synthase: HW35_13290.
2) alpha-Isopropylmalate <=> (2R,3S)-3-Isopropylmalate. alpha-Isopropylmalate <=> 2-Isopropylmaleate + H2O (R03968, EC 4.2.1.33). Catalysed by 3-isopropylmalate/(R)-2-methylmalate dehydratase large subunit: HW35_13280; 3-isopropylmalate/(R)-2-methylmalate dehydratase small subunit: HW35_13275. Then: (2R,3S)-3-Isopropylmalate <=> 2-Isopropylmaleate + H2O (R04001, EC 4.2.1.33). Catalysed by 3-isopropylmalate/(R)-2-methylmalate dehydratase large subunit: HW35_13280; 3-isopropylmalate/(R)-2-methylmalate dehydratase small subunit: HW35_13275.
3) (2R,3S)-3-Isopropylmalate => 4-Methyl-2-oxopentanoate. (2R,3S)-3-Isopropylmalate + NAD+ <=> (2S)-2-Isopropyl-3-oxosuccinate + NADH + H+ (R04426, EC 1.1.1.85). Catalysed by 3-isopropylmalate dehydrogenase: HW35_13285. Then: 4-Methyl-2-oxopentanoate + CO2 <=> (2S)-2-Isopropyl-3-oxosuccinate (R01652). Non-enzymatic.

Reaction sequence 3 (genes listed for only part of it)
1) Pyruvate => (R)-2-Methylmalate. Reaction R07399. No gene is listed for this step.
2) (R)-2-Methylmalate => 2-Methylmaleate. (R)-2-Methylmalate <=> 2-Methylmaleate + H2O (R03896, EC 4.2.1.35). Catalysed by 3-isopropylmalate/(R)-2-methylmalate dehydratase large subunit: HW35_13280; 3-isopropylmalate/(R)-2-methylmalate dehydratase small subunit: HW35_13275.
3) 2-Methylmaleate => D-erythro-3-Methylmalate. 2-Methylmaleate + H2O <=> D-erythro-3-Methylmalate (R03898, EC 4.2.1.35). Catalysed by 3-isopropylmalate/(R)-2-methylmalate dehydratase large subunit: HW35_13280; 3-isopropylmalate/(R)-2-methylmalate dehydratase small subunit: HW35_13275.
4) D-erythro-3-Methylmalate => 2-Oxobutanoate. 2-Oxobutanoate + CO2 + NADH + H+ <=> D-erythro-3-Methylmalate + NAD+ (R00994, EC 1.1.1.85). Catalysed by 3-isopropylmalate dehydrogenase: HW35_13285.

Further reactions
- L-Threonine => 2-Oxobutanoate. L-Threonine <=> 2-Oxobutanoate + Ammonia (R00996, EC 4.3.1.19). Catalysed by threonine dehydratase: HW35_00800, eutB (HW35_17675).
- 3-Methyl-2-oxobutanoic acid => L-Valine. L-Valine + H2O + NAD+ <=> 3-Methyl-2-oxobutanoic acid + Ammonia + NADH + H+ (R01434, EC 1.4.1.9). Catalysed by leucine dehydrogenase: HW35_03905.
- (S)-3-Methyl-2-oxopentanoic acid => L-Isoleucine. L-Isoleucine + NAD+ + H2O <=> (S)-3-Methyl-2-oxopentanoic acid + Ammonia + NADH + H+ (R02196, EC 1.4.1.9). Catalysed by leucine dehydrogenase: HW35_03905.
- L-Leucine <=> 4-Methyl-2-oxopentanoate. L-Leucine + H2O + NAD+ <=> 4-Methyl-2-oxopentanoate + Ammonia + NADH + H+ (R01088, EC 1.4.1.9). Catalysed by leucine dehydrogenase: HW35_03905.
- L-Leucine <=> 4-Methyl-2-oxopentanoate. L-Leucine + 2-Oxoglutarate <=> 4-Methyl-2-oxopentanoate + L-Glutamate (R01090, EC 2.6.1.42). Catalysed by branched-chain amino acid aminotransferase: HW35_13315.

The pathway described above: Valine, leucine and isoleucine biosynthesis - Bacillus sp. X1(2014)
KEGG pathway gst00290
Class: Metabolism > Amino acid metabolism

Modules complete in this genome
- Valine/isoleucine biosynthesis, pyruvate => valine / 2-oxobutanoate => isoleucine (M00019)
- Isoleucine biosynthesis, threonine => 2-oxobutanoate => isoleucine (M00570)
- Leucine biosynthesis, 2-oxoisovalerate => 2-oxoisocaproate (M00432)
